KBase model GCF_000012085.2: Propanoate metabolism
Organism: Borrelia turicatae 91E135
4 reactions and 2 genes.
The model file names no subsystems; reactions are grouped by the subsystem or pathway that their identifiers have in BiGG, VMH, KEGG or MetaCyc, so a group may be only a fragment of its pathway.

1. propanoyl-CoA:phosphate propanoyltransferase (rxn00670_c0), EC 2.3.1.-, 2.3.1.222, 2.3.1.8
   Phosphate + Propionyl-CoA ⇌ CoA + Propionyl phosphate  (cytosol)
   Genes: BT0_RS02960

2. ATP:propanoate phosphotransferase (rxn00985_c0), EC 2.7.2.1, 2.7.2.15
   ATP + Propionate ⇌ ADP + Propionyl phosphate  (cytosol)
   Genes: BT0_RS03145

3. Propane-1,2-diol:NAD+ oxidoreductase (rxn01615_c0), EC 1.1.1.77
   NADH + H+ + L-Lactaldehyde → NAD + 1,2-Propanediol  (cytosol)

4. Propane-1,2-diol hydro-lyase (rxn01709_c0), EC 4.2.1.28
   1,2-Propanediol → H2O + Propanal  (cytosol)

Genes: BT0_RS02960, BT0_RS03145